Bacillus_anthracis_str._'Ames_Ancestor'_SEED_model (yw595/SEED): Glycolysis and Gluconeogenesis
Organism: Bacillus anthracis str. 'Ames Ancestor'
7 reactions and 9 genes.

reaction | equation | compartment | EC | gene rule | PMID
2-Phospho-D-glycerate hydro-lyase | 2-Phospho-D-glycerate ⇌ H2O + Phosphoenolpyruvate | cytosol | 4.2.1.11 | peg.5272 | -
D-Fructose-1,6-bisphosphate 1-phosphohydrolase | H2O + D-fructose-1,6-bisphosphate → Phosphate + H+ + D-fructose-6-phosphate | cytosol | 3.1.3.11 | (peg.5112) or (peg.5467) | -
2-Phospho-D-glycerate 2,3-phosphomutase | 2-Phospho-D-glycerate ⇌ 3-Phosphoglycerate | cytosol | 5.4.2.4 | (peg.2598) or (peg.5273) | -
D-glyceraldehyde 3-phosphate:NADP+ oxidoreductase | H2O + NADP + Glyceraldehyde3-phosphate ⇌ NADPH + 2 H+ + 3-Phosphoglycerate | cytosol | 1.2.1.9 | peg.1101 | -
ATP:3-phospho-D-glycerate 1-phosphotransferase | ATP + H+ + 3-Phosphoglycerate ⇌ ADP + 1,3-Bisphospho-D-glycerate | cytosol | 2.7.2.3 | peg.5275 | -
D-Glyceraldehyde-3-phosphate:NAD+ oxidoreductase(phosphorylating) | NAD + Phosphate + Glyceraldehyde3-phosphate ⇌ NADH + 1,3-Bisphospho-D-glycerate | cytosol | 1.2.1.13 | peg.5276 | -
D-Glyceraldehyde-3-phosphate:NADP+ oxidoreductase(phosphorylating) | NADPH + 1,3-Bisphospho-D-glycerate → NADP + Phosphate + Glyceraldehyde3-phosphate | cytosol | 1.2.1.12 | peg.4764 | -